AGORA2 Enterococcus faecium 1231501, a genome-scale metabolic model of Enterococcus faecium 1231501: subsystems with one or two reactions

Chlorocyclohexane and chlorobenzene degradation
- 2-Chloro-cis,cis-muconate + H+ <=> Hydrochloric Acid + trans-4-Carboxymethylenebut-2-en-4-olide in the cytosol. 2-chloro-2,5-dihydro-5-oxofuran-2-acetate lyase (decyclizing), encoded by WP_025476753.1 or WP_002307507.1 or WP_002307526.1.
- 2-Chloro-2,5-dihydro-5-oxofuran-2-acetate <=> 3-Chloro-cis,cis-muconate + H+ in the cytosol. (2R)-2-chloro-2,5-dihydro-5-oxofuran-2-acetate lyase (ring-opening), encoded by WP_002307526.1 or WP_002307507.1 or WP_025476753.1.

Benzoate degradation
- 2-Hydroxymuconate <=> 4-Oxalocrotonate in the cytosol. 4-oxalocrotonate tautomerase (EC 5.3.2.6), encoded by E6A31_RS04380 [WP_002287649.1] or EFRG_RS13740.
- 2-Carboxy-2,5-dihydro-5-oxofuran-2-acetate + H+ => 5-Oxo-4,5-dihydrofuran-2-acetate + CO2 in the cytosol. 4-carboxymuconolactone decarboxylase (EC 4.1.1.44), encoded by EFRG_RS08815 or WP_002293927.1.

Carbon fixation pathways in prokaryotes
- 3-hydroxypropanoyl-CoA(4-) <=> H2O + acryloyl-CoA(4-) in the cytosol. 3-Hydroxypropionyl-CoA hydro-lyase, encoded by WP_002291977.1.

Aminobenzoate degradation
- 4-nitrophenyl phosphate(2-) + H2O => H+ + phosphate + 4-Hydroxynitrobenzene, p-Nitrophenol in the cytosol. 4-Nitrophenyl phosphate phosphohydrolase (EC 3.1.3.1, 3.1.3.2, 3.1.3.41), encoded by WP_025476702.1 or WP_002306399.1.
- Aryl dialkyl phosphate + H2O <=> Dialkyl phosphate + H+ + Phenol in the cytosol. Aryl dialkyl phosphate hydrolase, encoded by phnX [WP_002293884.1] or EFRG_RS08990.

Butanoate metabolism
- (S)-2-Acetolactate + H+ => (R)-Acetoin + CO2 in the cytosol. acetolactate decarboxylase (EC 4.1.1.5), encoded by WP_002306327.1 or EFRG_RS08420.
- (R)-Acetoin + CoA + NAD+ <=> Acetaldehyde + Acetyl-CoA + H+ + NADH in the cytosol. acetoin dehydrogenase complex (EC 2.3.1.190), no gene assigned.

Phosphonate and phosphinate metabolism
- (2-Aminoethyl)phosphonate + Pyruvate => L-alanine + Phosphonoacetaldehyde in the cytosol. 2 aminoethylphosphonate pyruvate transaminase (EC 2.6.1.37), encoded by EFRG_RS08995.

Ether lipid metabolism
- Acyl coenzyme A + 1-Alkenylglycerophosphocholine <=> Choline plasmalogen + CoA + H+ in the cytosol. Acyl-CoA:1-O-alk-1-enyl-glycero-3-phosphocholine 2-O-acyltransferase, encoded by E6A31_RS06245 [WP_002289186.1].

Zeatin biosynthesis
- O-Acetyl-L-serine + trans-Zeatin <=> Acetate + H+ + Lupinate in the cytosol. O-Acetyl-L-serine acetate-lyase (adding N6-substituted adenine), encoded by WP_002306527.1.

Atrazine degradation
- Biuret + H2O <=> Allophanate + Ammonium in the cytosol. biuret amidohydrolase, encoded by EFRG_RS17290 or EFRG_RS15850 or def [WP_002287369.1] or def [WP_002289284.1].
- Biuret + H2O + H+ <=> CO2 + Ammonium + Urea in the cytosol. Biuret amidohydrolase, encoded by EFRG_RS15850 or def [WP_002287369.1] or def [WP_002289284.1] or EFRG_RS17290.

C5-branched dibasic acid metabolism
- (3S)-Citryl-CoA <=> Acetyl-CoA + H+ + Oxaloacetate in the cytosol. (3S)-citryl-CoA oxaloacetate-lyase (acetyl-CoA-forming), encoded by mltG [WP_002295410.1].
- 2-Oxobutanoate + CO2 <=> H+ + Methyloxaloacetate in the cytosol. methyloxaloacetate carboxy-lyase (2-oxobutanoate-forming), encoded by WP_002288232.1 or EFRG_RS16150.

Toluene degradation
- 4-Methylmuconolactone <=> 3-Methylmuconolactone in the cytosol. 4-Carboxymethyl-4-methylbut-2-en-1,4-olide methylmutase, encoded by purE [WP_002303771.1].

Heme synthesis
- Coproporphyrinogen III + 2 H+ + O2 => 2 CO2 + 2 H2O + Protoporphyrinogen IX in the cytosol. Coproporphyrinogen Oxidase (O2 Required) (EC 1.3.3.3), encoded by EFRG_RS09160.

Heparan sulfate degradation
- H2O + Lactulose => D-Fructose + D-Galactose in the cytosol. B-galactosidase (Lactulose), encoded by 565658.4.549_13.peg or 565658.4.550_14.peg.

Geraniol degradation
- Geranyl diphosphate + H2O <=> (3R)-Linalool + Diphosphate in the cytosol. geranyl-diphosphate diphosphate-lyase [(3R)-linalool-forming], encoded by EFRG_RS14845 or WP_002291069.1.
- H2O + NAD+ + trans-Citral <=> Geranic acid + 2 H+ + NADH in the cytosol. geranial:NAD+ oxidoreductase, encoded by WP_002305980.1 or EFRG_RS06010.

tRNA Charging
- ATP + L-glutamate + tRNA (Glu) => AMP + L-Glutamyl-tRNA(Glu) + Diphosphate in the cytosol. Glutamyl-tRNA synthetase (EC 6.1.1.17), encoded by EFRG_RS17460.

Glycosphingolipid metabolism
- gibberellin A1(1-) + H2O => GA2 + D-Galactose in the cytosol. Beta-Galactosidase (EC 3.2.1.23), encoded by WP_002306525.1.

Arachidonic acid metabolism
- 5(S)-HPETE(1-) + 2 Reduced glutathione => 5(S)-HETE + Oxidized glutathione + H2O in the cytosol. Glutathione Peroxidase (EC 1.11.1.9), encoded by E6A31_RS02015 [WP_002289440.1].

Biosynthesis of siderophore group nonribosomal peptides
- H2O + Isochorismate => 2,3-Dihydro-2,3-dihydroxybenzoate + Pyruvate in the cytosol. isochorismatase (EC 3.3.2.1), encoded by EFRG_RS06165 or WP_002306614.1 or WP_002307934.1 or E6A31_RS02235 [WP_002286816.1] or EFRG_RS09785 or WP_002306011.1.

Histone phosphorylation
- Protein serine <=> [Protein]-D-serine in the cytosol. [Protein]-L-serine epimerase, encoded by WP_029680782.1 or EFRG_RS10810 or WP_002293554.1.
- ATP + Protein histidine => ADP + H+ + Protein N-pros-phosphohistidine in the cytosol. ATP:protein-L-histidine N(pi)-phosphotransferase, encoded by E6A31_RS11830 [WP_002286171.1] or EFRG_RS13925.

Limonene and pinene degradation
- cis-2-Methyl-5-isopropylhexa-2,5-dienal + H2O + NAD+ <=> cis-2-Methyl-5-isopropylhexa-2,5-dienoic acid + 2 H+ + NADH in the cytosol. cis-2-Methyl-5-isopropylhexa-2,5-dienal dehydrogenase, encoded by EFRG_RS06010 or WP_002305980.1.
- H2O + NAD+ + trans-2-Methyl-5-isopropylhexa-2,5-dienal <=> 2 H+ + NADH + trans-2-Methyl-5-isopropylhexa-2,5-dienoic acid in the cytosol. trans-2-Methyl-5-isopropylhexa-2,5-dienal dehydrogenase, encoded by WP_002305980.1 or EFRG_RS06010.

Primary amine metabolism
- H2O + N-Methyl-2-oxoglutaramate <=> 2-Oxoglutarate + methylammonium in the cytosol. N-Methyl-2-oxoglutaramate methylamidohydrolase, encoded by WP_002306591.1.

Unassigned
- H+ + Oxaloacetate => CO2 + Pyruvate in the cytosol. Oxaloacetate Decarboxylase (EC 1.1.1.38, 1.1.1.40, 4.1.1.-, 4.1.1.3), encoded by EFRG_RS16150 or WP_002288232.1.
- ATP + D-glycerate => 3-Phospho-D-glycerate + ADP + H+ in the cytosol. ATP:(R)-Glycerate 3-Phosphotransferase Ec:2.7.1.31, encoded by WP_002306095.1 or EFRG_RS06740 or WP_002307798.1 or EFRG_RS09530 or EFRG_RS17755.

Cyanoamino acid metabolism
- (Z)-Phenylacetaldehyde oxime <=> Benzyl cyanide + H2O in the cytosol. (Z)-phenylacetaldehyde-oxime hydro-lyase, encoded by EFRG_RS15955 or WP_002294207.1.

Aminophosphonate metabolism
- H2O + Phosphonoacetaldehyde => Acetaldehyde + phosphate in the cytosol. phosphonoacetaldehyde hydrolase (EC 3.11.1.1), encoded by phnX [WP_002293884.1] or EFRG_RS08990.

Oxidative phosphorylation
- H2O + Diphosphate => H+ + 2 phosphate in the cytosol. Inorganic Diphosphatase (EC 3.6.1.1), encoded by WP_002306912.1 or EFRG_RS11455.

Porphyrin and chlorophyll metabolism
- H2O + Pheophorbide a <=> CO2 + methanol + Pyropheophorbide a in the cytosol. pheophorbide-a hydrolase (decarboxylating), encoded by EFRG_RS19005 or E6A31_RS12045 [WP_002294493.1].

Lipoate metabolism
- ATP + Lipoate <=> lipoyl-AMP(1-) + Diphosphate in the cytosol. RE1944 (EC 2.3.1.65), encoded by EFRG_RS12695.

Carbon fixation in photosynthetic organisms
- H2O + Sedoheptulose 1,7-bisphosphate => phosphate + Sedoheptulose 7-phosphate in the cytosol. Sedoheptulose 1,7-bisphosphate 1-phosphohydrolase, encoded by WP_002306310.1 or EFRG_RS19210.

Isoquinoline alkaloid biosynthesis
- 5-Hydroxyxanthotoxin + S-Adenosyl-L-methionine <=> S-Adenosyl-L-homocysteine + 5,8-Dimethoxypsoralen + H+ in the cytosol. S-Adenosyl-L-methionine:5-hydroxyfuranocoumarin O-methyltransferase, encoded by E6A31_RS11835 [WP_002286175.1].

Taurine and hypotaurine metabolism
- H2O + Hypotaurine + NAD+ <=> H+ + NADH + Taurine in the cytosol. Hypotaurine:NAD+ Oxidoreductase, encoded by WP_002307823.1.

CoA catabolism
- N-[(R)-pantothenoyl]-L-cysteinate + ATP <=> N-((R)-4-Phosphopantothenoyl)-L-cysteine + ADP + H+ in the cytosol. ATP:Pantothenate 4-Phosphotransferase (EC 2.7.1.33), encoded by EFRG_RS15275.

Bile acid synthesis
- NAD+ + 5beta-cholestane-3alpha,7alpha,26-triol <=> H+ + NADH + 3alpha,7alpha-dihydroxy-5beta-cholestan-26-al in the cytosol. Alcohol Dehydrogenase Bile Acid Biosynthesis, encoded by WP_002307801.1 or WP_002307394.1 or EFRG_RS16050 or WP_002299903.1.